Streptomycin biosynthesis in Sphingomonas melonis FR1
Subsystem of Sphingomonas_melonis_Fr1_SEED_model (roschlec/phdproject), a genome-scale metabolic model of Sphingomonas melonis FR1. It holds 6 reactions and 13 genes.
The model file names no subsystems; reactions are grouped by the subsystem or pathway that their identifiers have in BiGG, VMH, KEGG or MetaCyc, so a group may be only a fragment of its pathway.

reaction | equation | compartment | EC | gene rule | PMID
dTTP:alpha-D-glucose-1-phosphate thymidylyltransferase | Glucose-1-phosphate + TTP ⇌ PPi + dTDPglucose | cytosol_0 | 2.7.7.24 | fig|6666666.260993.peg.1146 or fig|6666666.260993.peg.1107 | -
dTDPglucose 4,6-hydro-lyase | dTDPglucose → H2O + dTDP-4-oxo-6-deoxy-D-glucose | cytosol_0 | 4.2.1.46 | fig|6666666.260993.peg.1148 or fig|6666666.260993.peg.1112 or fig|6666666.260993.peg.1110 or fig|6666666.260993.peg.1109 or fig|6666666.260993.peg.2189 | -
dTDP-4-dehydro-6-deoxy-D-glucose 3,5-epimerase | dTDP-4-oxo-6-deoxy-D-glucose ⇌ dTDP-4-oxo-L-rhamnose | cytosol_0 | 5.1.3.13 | fig|6666666.260993.peg.1149 | -
dTDP-6-deoxy-L-mannose:NADP+ 4-oxidoreductase | NADP + dTDP-rhamnose ⇌ NADPH + H+ + dTDP-4-oxo-L-rhamnose | cytosol_0 | 1.1.1.133 | fig|6666666.260993.peg.1147 or fig|6666666.260993.peg.1147 | -
1D myo Inositol 3 phosphate phosphohydrolase | H2O + Inositol 3-phosphate → Phosphate + L-Inositol | cytosol_0 | 3.1.3.25 | fig|6666666.260993.peg.1439 or fig|6666666.260993.peg.1047 | -
ATP:D-glucose 6-phosphotransferase | ATP + D-Glucose ⇌ ADP + H+ + D-glucose-6-phosphate | cytosol_0 | 2.7.1.1, 2.7.1.2 | fig|6666666.260993.peg.6 or fig|6666666.260993.peg.3177 | -

Genes: fig|6666666.260993.peg.1149, fig|6666666.260993.peg.1148, fig|6666666.260993.peg.1112, fig|6666666.260993.peg.1110, fig|6666666.260993.peg.1109, fig|6666666.260993.peg.2189, fig|6666666.260993.peg.1146, fig|6666666.260993.peg.1107, fig|6666666.260993.peg.1439, fig|6666666.260993.peg.1047, fig|6666666.260993.peg.6, fig|6666666.260993.peg.3177, fig|6666666.260993.peg.1147